One subsystem of filtered-Reactions.tbl (DriesClose/Validation-PaRMMoSaHN), a genome-scale metabolic model of an organism or community that the file does not name: 45 reactions and 6 genes.

- H+ + NADH + (2E)-Dodecenoyl-[acp] → NAD + Dodecanoyl-ACP in the cytosol. Dodecanoyl-[acyl-carrier protein]:malonyl-CoA C-acyltransferase(decarboxylating, oxoacyl- and enoyl-reducing) (EC 1.3.1.9), encoded by KDHFCO_02875 or KDHFCO_09475.
- H+ + Dodecanoyl-ACP + Malonyl-acyl-carrierprotein- → CO2 + 3-oxotetradecanoyl-acp + ACP in the cytosol. dodecanoyl-[acyl-carrier-protein]:malonyl-[acyl-carrier-protein] C-acyltransferase (decarboxylating) (EC 2.3.1.180), encoded by KDHFCO_09245 or KDHFCO_09265 or KDHFCO_09475.
- (R)-3-Hydroxybutanoyl-[acyl-carrier protein] → H2O + But-2-enoyl-[acyl-carrier protein] in the cytosol. (3R)-3-Hydroxybutanoyl-[acyl-carrier-protein] hydro-lyase (EC 4.2.1.59, 4.2.1.58, 4.2.1.60, 4.2.1.61), encoded by KDHFCO_02870 or KDHFCO_09235.
- H+ + NADH + But-2-enoyl-[acyl-carrier protein] → NAD + Butyryl-ACP in the cytosol. Butyryl-[acyl-carrier protein]:malonyl-CoA C-acyltransferase(decarboxylating, oxoacyl- and enoyl-reducing) (EC 1.3.1.9), encoded by KDHFCO_02875 or KDHFCO_09475.
- H+ + Butyryl-ACP + Malonyl-acyl-carrierprotein- → CO2 + 3-Oxohexanoyl-[acp] + ACP in the cytosol. butyryl-[acyl-carrier protein]:malonyl-[acyl-carrier-protein] C-acyltransferase (decarboxylating) (EC 2.3.1.180), encoded by KDHFCO_09245 or KDHFCO_09265 or KDHFCO_09475.
- (R)-3-Hydroxyacyl-[acyl-carrier protein] ⇌ H2O + But-2-enoyl-[acyl-carrier protein] in the cytosol. 3-hydroxyacyl-[acyl-carrier-protein] dehydratase (n-C4:0) (EC 4.2.1.59, 4.2.1.58, 4.2.1.60, 4.2.1.61), encoded by KDHFCO_02870 or KDHFCO_09235.
- D-3-Hydroxyhexanoyl-[acp] ⇌ H2O + (2E)-Hexenoyl-[acp] in the cytosol. (3R)-3-Hydroxybutanoyl-[acyl-carrier-protein] hydro-lyase (EC 4.2.1.59, 4.2.1.58, 4.2.1.60, 4.2.1.61), encoded by KDHFCO_02870 or KDHFCO_09235 or KDHFCO_09475.
- H+ + NADH + (2E)-Hexenoyl-[acp] → NAD + Hexanoyl-ACP in the cytosol. Hexanoyl-[acyl-carrier protein]:malonyl-CoA C-acyltransferase(decarboxylating, oxoacyl- and enoyl-reducing) (EC 1.3.1.9), encoded by KDHFCO_02875 or KDHFCO_09475.
- H+ + Hexanoyl-ACP + Malonyl-acyl-carrierprotein- → CO2 + 3-oxooctanoyl-acp + ACP in the cytosol. hexanoyl-[acyl-carrier protein]:malonyl-[acyl-carrier-protein] C-acyltransferase (decarboxylating) (EC 2.3.1.180), encoded by KDHFCO_09245 or KDHFCO_09265 or KDHFCO_09475.
- R-3-hydroxypalmitoyl-acyl-carrierprotein- ⇌ H2O + (2E)-Hexadecenoyl-[acp] in the cytosol. (3R)-3-Hydroxypalmitoyl-[acyl-carrier-protein] hydro-lyase (EC 4.2.1.59, 4.2.1.58, 4.2.1.60, 4.2.1.61), encoded by KDHFCO_02870 or KDHFCO_09235 or KDHFCO_09475.
- H+ + NADH + (2E)-Hexadecenoyl-[acp] → NAD + hexadecanoyl-acp in the cytosol. Hexadecanoyl-[acyl-carrier protein]:malonyl-CoA C-acyltransferase(decarboxylating, oxoacyl- and enoyl-reducing) (EC 1.3.1.9), encoded by KDHFCO_02875 or KDHFCO_09475.
- H+ + NADH + (2E)-Hexadecenoyl-[acp] → NAD + Palmitoyl-ACP in the cytosol. trans hexadecenoyl-[acp] reductase (EC 1.3.1.9), encoded by KDHFCO_02875.
- H+ + Malonyl-acyl-carrierprotein- + Palmitoyl-ACP → CO2 + ACP + 3-Oxooctadecanoyl-[acyl-carrier protein] in the cytosol. 3-oxoacyl-[acyl-carrier-protein] synthase (n-C18:0) (EC 2.3.1.179, 2.3.1.41), encoded by KDHFCO_09245.
- (R)-3-Hydroxydecanoyl-[acyl-carrier protein] ⇌ H2O + (2E)-Decenoyl-[acp] in the cytosol. (3R)-3-Hydroxybutanoyl-[acyl-carrier-protein] hydro-lyase (EC 4.2.1.59, 4.2.1.58, 4.2.1.60, 4.2.1.61), encoded by KDHFCO_02870 or KDHFCO_09235 or KDHFCO_09475.
- H+ + NADH + (2E)-Decenoyl-[acp] → NAD + Decanoyl-ACP in the cytosol. Decanoyl-[acyl-carrier protein]:malonyl-CoA C-acyltransferase(decarboxylating, oxoacyl- and enoyl-reducing) (EC 1.3.1.9), encoded by KDHFCO_02875 or KDHFCO_09475.
- H+ + Decanoyl-ACP + Malonyl-acyl-carrierprotein- → CO2 + 3-oxododecanoyl-acp + ACP in the cytosol. Decanoyl-[acyl-carrier protein]:malonyl-[acyl-carrier-protein] C-acyltransferase (decarboxylating) (EC 2.3.1.180), encoded by KDHFCO_09245 or KDHFCO_09265 or KDHFCO_09475.
- (R)-3-Hydroxyoctanoyl-[acyl-carrier protein] → H2O + (2E)-Octenoyl-[acp] in the cytosol. (3R)-3-Hydroxybutanoyl-[acyl-carrier-protein] hydro-lyase (EC 4.2.1.59, 4.2.1.58, 4.2.1.60, 4.2.1.61), encoded by KDHFCO_02870 or KDHFCO_09235 or KDHFCO_09475.
- H+ + NADH + (2E)-Octenoyl-[acp] → NAD + Octanoyl-ACP in the cytosol. Octanoyl-[acyl-carrier protein]:malonyl-CoA C-acyltransferase(decarboxylating, oxoacyl- and enoyl-reducing) (EC 1.3.1.9), encoded by KDHFCO_02875 or KDHFCO_09475.
- H+ + Octanoyl-ACP + Malonyl-acyl-carrierprotein- → CO2 + 3-oxodecanoyl-acp + ACP in the cytosol. Octanoyl-[acyl-carrier protein]:malonyl-[acyl-carrier-protein] C-acyltransferase (decarboxylating) (EC 2.3.1.180), encoded by KDHFCO_09245 or KDHFCO_09265 or KDHFCO_09475.
- HMA ⇌ H2O + (2E)-Tetradecenoyl-[acp] in the cytosol. (3R)-3-Hydroxypalmitoyl-[acyl-carrier-protein] hydro-lyase (EC 4.2.1.59, 4.2.1.58, 4.2.1.60, 4.2.1.61), encoded by KDHFCO_02870 or KDHFCO_09235 or KDHFCO_09475.
- H+ + NADH + (2E)-Tetradecenoyl-[acp] → NAD + Myristoyl-ACP in the cytosol. Tetradecanoyl-[acyl-carrier protein]:malonyl-CoA C-acyltransferase(decarboxylating, oxoacyl- and enoyl-reducing) (EC 1.3.1.9), encoded by KDHFCO_02875 or KDHFCO_09475.
- H+ + Myristoyl-ACP + Malonyl-acyl-carrierprotein- → CO2 + 3-oxohexadecanoyl-acp + ACP in the cytosol. Tetradecanoyl-[acyl-carrier protein]:malonyl-[acyl-carrier-protein] C-acyltransferase (decarboxylating) (EC 2.3.1.180), encoded by KDHFCO_09245 or KDHFCO_09265 or KDHFCO_09475.
- H+ + NADH + trans-2,3-Dehydroacyl-[acyl-carrier protein] → NAD + Acyl-[acyl-carrier protein] in the cytosol. acyl-[acyl-carrier-protein]:NAD+ oxidoreductase (EC 1.3.1.9), encoded by KDHFCO_02875.
- R-3-hydroxypalmitoyl-acyl-carrierprotein- ⇌ H2O + 2-Hexadecenoyl-[acyl-carrier protein] in the cytosol. (3R)-3-Hydroxypalmitoyl-[acyl-carrier protein] hydro-lyase (EC 4.2.1.59, 4.2.1.58, 4.2.1.60, 4.2.1.61), encoded by KDHFCO_02870 or KDHFCO_09235.
- H+ + NADH + (2E)-Octadecenoyl-[acp] → NAD + Stearoyl-[acyl-carrier protein] in the cytosol. rxn07579 (EC 1.3.1.9), encoded by KDHFCO_02875.
- (R)-3-hydroxy-cis-dodec-5-enoyl-[acyl-carrier protein] → H2O + trans-3-cis-5-dodecenoyl-[acyl-carrier protein] in the cytosol. 3-hydroxyacyl-[acyl-carrier-protein] dehydratase (n-C12:1) (EC 4.2.1.59, 4.2.1.58, 4.2.1.60, 4.2.1.61), encoded by KDHFCO_02870 or KDHFCO_09235.
- H+ + NADH + trans-3-cis-5-dodecenoyl-[acyl-carrier protein] ⇌ NAD + cis-dodec-5-enoyl-[acyl-carrier protein] in the cytosol. enoyl-[acyl-carrier-protein] reductase (NADH) (n-C12:1) (EC 1.3.1.9), encoded by KDHFCO_02875.
- H+ + Malonyl-acyl-carrierprotein- + cis-dodec-5-enoyl-[acyl-carrier protein] → CO2 + ACP + 3-oxo-cis-myristol-7-eoyl-[acyl-carrier protein] in the cytosol. 3-oxoacyl-[acyl-carrier-protein] synthase (n-C14:1) (EC 2.3.1.179, 2.3.1.41), encoded by KDHFCO_09245.
- (R)-3-hydroxy-cis-myristol-7-eoyl-[acyl-carrier protein] → H2O + trans-3-cis-7-myristoleoyl-[acyl-carrier protein] in the cytosol. 3-hydroxyacyl-[acyl-carrier-protein] dehydratase (n-C14:1) (EC 4.2.1.59, 4.2.1.58, 4.2.1.60, 4.2.1.61), encoded by KDHFCO_02870 or KDHFCO_09235.
- H+ + NADH + trans-3-cis-7-myristoleoyl-[acyl-carrier protein] ⇌ NAD + Tetradecenoyl-ACP in the cytosol. enoyl-[acyl-carrier-protein] reductase (NADH) (n-C14:1) (EC 1.3.1.9), encoded by KDHFCO_02875.
- H+ + Malonyl-acyl-carrierprotein- + Tetradecenoyl-ACP → CO2 + ACP + 3-oxo-cis-palm-9-eoyl-[acyl-carrier protein] in the cytosol. 3-oxoacyl-[acyl-carrier-protein] synthase (n-C16:1) (EC 2.3.1.179, 2.3.1.41), encoded by KDHFCO_09245.
- (R)-3-hydroxy-cis-palm-9-eoyl-[acyl-carrier protein] → H2O + trans-3-cis-9-palmitoleoyl-[acyl-carrier protein] in the cytosol. 3-hydroxyacyl-[acyl-carrier-protein] dehydratase (n-C16:1) (EC 4.2.1.59, 4.2.1.58, 4.2.1.60, 4.2.1.61), encoded by KDHFCO_02870 or KDHFCO_09235.
- H+ + NADH + trans-3-cis-9-palmitoleoyl-[acyl-carrier protein] ⇌ NAD + Hexadecenoyl-ACP in the cytosol. enoyl-[acyl-carrier-protein] reductase (NADH) (n-C16:1) (EC 1.3.1.9), encoded by KDHFCO_02875.
- H+ + Malonyl-acyl-carrierprotein- + Hexadecenoyl-ACP → CO2 + ACP + 3-oxo-cis-vacc-11-enoyl-[acyl-carrier protein] in the cytosol. 3-oxoacyl-[acyl-carrier-protein] synthase (n-C18:1) (EC 2.3.1.179, 2.3.1.41), encoded by KDHFCO_09245.
- R-3-Hydroxyoctadecanoyl-acyl-carrierprotein- → H2O + trans-octadec-2-enoyl-[acyl-carrier protein] in the cytosol. 3-hydroxyacyl-[acyl-carrier-protein] dehydratase (n-C18:0) (EC 4.2.1.59, 4.2.1.58, 4.2.1.60, 4.2.1.61), encoded by KDHFCO_02870 or KDHFCO_09235.
- (R)-3-hydroxy-cis-vacc-11-enoyl-[acyl-carrier protein] → H2O + trans-3-cis-11-vacceoyl-[acyl-carrier protein] in the cytosol. 3-hydroxyacyl-[acyl-carrier-protein] dehydratase (n-C18:1) (EC 4.2.1.59, 4.2.1.58, 4.2.1.60, 4.2.1.61), encoded by KDHFCO_02870 or KDHFCO_09235.
- H+ + NADH + trans-3-cis-11-vacceoyl-[acyl-carrier protein] ⇌ NAD + Octadecenoyl-ACP in the cytosol. enoyl-[acyl-carrier-protein] reductase (NADH) (n-C18:1) (EC 1.3.1.9), encoded by KDHFCO_02875.
- H+ + Malonyl-acyl-carrierprotein- + cis-dec-3-enoyl-[acyl-carrier protein] → CO2 + ACP + 3-oxo-cis-dodec-5-enoyl-[acyl-carrier protein] in the cytosol. 3-oxoacyl-[acyl-carrier-protein] synthase (n-C12:1) (EC 2.3.1.179, 2.3.1.41), encoded by KDHFCO_09245.
- 12 H+ + 8 NADPH + 4 Malonyl-acyl-carrierprotein- + Iso-C6:0 ACP → 4 H2O + 4 CO2 + 8 NADP + 4 ACP + Iso-C14:0 ACP in the cytosol. b-ketoacyl synthetase (Iso-C14:0) (EC 2.3.1.179, 2.3.1.41), encoded by KDHFCO_09245.
- 12 H+ + 8 NADPH + 4 Malonyl-acyl-carrierprotein- + Iso-C7:0 ACP → 4 H2O + 4 CO2 + 8 NADP + 4 ACP + iso-C15:0 ACP in the cytosol. b-ketoacyl synthetase (Iso-C15:0) (EC 2.3.1.179, 2.3.1.41), encoded by KDHFCO_09245.
- 15 H+ + 10 NADPH + 5 Malonyl-acyl-carrierprotein- + Fatty Acid (n-C5:0 ACP) → 5 H2O + 5 CO2 + 10 NADP + 5 ACP + pentadecanoyl-ACP (n-C15:0ACP) in the cytosol. b-ketoacyl synthetase (C15:0) (EC 2.3.1.179, 2.3.1.41), encoded by KDHFCO_09245.
- 15 H+ + 10 NADPH + 5 Malonyl-acyl-carrierprotein- + Iso-C6:0 ACP → 5 H2O + 5 CO2 + 10 NADP + 5 ACP + Iso-C16:0 ACP in the cytosol. b-ketoacyl synthetase (Iso-C16:0) (EC 2.3.1.179, 2.3.1.41), encoded by KDHFCO_09245.
- 18 H+ + 12 NADPH + 6 Malonyl-acyl-carrierprotein- + Fatty Acid (n-C5:0 ACP) → 6 H2O + 6 CO2 + 12 NADP + 6 ACP + heptadecanoyl-ACP (n-C17:0ACP) in the cytosol. b-ketoacyl synthetase (C17:0) (EC 2.3.1.179, 2.3.1.41), encoded by KDHFCO_09245.
- H+ + Malonyl-acyl-carrierprotein- → CO2 + Acetyl-ACP in the cytosol. MALONYL-ACPDECARBOX-RXN (EC 2.3.1.179, 2.3.1.41), encoded by KDHFCO_09245.
- H+ + Malonyl-acyl-carrierprotein- + Acetyl-ACP → CO2 + Acetoacetyl-ACP + ACP in the cytosol. Acyl-[acyl-carrier-protein]:malonyl-[acyl-carrier-protein] C-acyltransferase (decarboxylating) (EC 2.3.1.180), encoded by KDHFCO_09245 or KDHFCO_09265 or KDHFCO_09475.

Subsystem: (5Z)-dodecenoate biosynthesis I